One subsystem of KEGGMatrix (TheMEMOLab/SalmonMicrobialGenomeAtlas_SMGA), a genome-scale metabolic model of an organism or community that the file does not name: 17 reactions.
The model file names no subsystems; reactions are grouped by the subsystem or pathway that their identifiers have in BiGG, VMH, KEGG or MetaCyc, so a group may be only a fragment of its pathway.

1. rxn07125
   Acetyl-CoA + 7 Malonyl CoA C24H33N7O19P3S + ACP <=> 7 CO2 + 7 Coenzyme A + 3,5,7,9,11,13,15-Heptaoxo-hexadecanoyl-[acp]  (cytosol)

2. R09258
   8 Malonyl CoA C24H33N7O19P3S + ACP <=> 8 CO2 + 8 Coenzyme A + 3,5,7,9,11,13,15-Heptaoxo-hexadecanoyl-[acp]  (cytosol)

3. R09259
   3,5,7,9,11,13,15-Heptaoxo-hexadecanoyl-[acp] <=> 7,9,12-Octaketide intermediate 1  (cytosol)

4. R09262
   H+ + Nicotinamide adenine dinucleotide phosphate - reduced + 7,9,12-Octaketide intermediate 1 <=> Nicotinamide adenine dinucleotide phosphate + 7,9,12-Octaketide intermediate 2  (cytosol)

5. R09265
   7,9,12-Octaketide intermediate 2 <=> 2 H2O + 7,9,12-Octaketide intermediate 3  (cytosol)

6. rxn07127
   7 Malonyl CoA C24H33N7O19P3S + Butanoyl-CoA + ACP <=> 7 CO2 + 7 Coenzyme A + 3,5,7,9,11,13,15-Heptaoxo-octadecanoyl-[acp]  (cytosol)

7. rxn07133
   10 Malonyl CoA C24H33N7O19P3S + ACP <=> 10 CO2 + 10 Coenzyme A + 3,5,7,9,11,13,15,17,19-Nonaoxo-eicosanoyl-[acp]  (cytosol)

8. R09260
   3,5,7,9,11,13,15,17,19-Nonaoxo-eicosanoyl-[acp] <=> 7,9,12-Decaketide intermediate 1  (cytosol)

9. R09263
   H+ + Nicotinamide adenine dinucleotide phosphate - reduced + 7,9,12-Decaketide intermediate 1 <=> Nicotinamide adenine dinucleotide phosphate + 7,9,12-Decaketide intermediate 2  (cytosol)

10. R09266
   7,9,12-Decaketide intermediate 2 <=> 2 H2O + 7,9,12-Decaketide intermediate 3  (cytosol)

11. R09268
   3,5,7,9,11,13,15,17,19-Nonaoxo-eicosanoyl-[acp] <=> H2O + 7,12-Decaketide intermediate 1  (cytosol)

12. R09269
   3,5,7,9,11,13,15,17,19-Nonaoxo-eicosanoyl-[acp] <=> 2 H2O + 9,14-Decaketide intermediate 1  (cytosol)

13. rxn07134
   9 Malonyl CoA C24H33N7O19P3S + Propanoyl-CoA + ACP <=> 9 CO2 + 9 Coenzyme A + 3,5,7,9,11,13,15,17,19-Nonaoxo-henicosanoyl-[acp]  (cytosol)

14. R09261
   3,5,7,9,11,13,15,17,19-Nonaoxo-henicosanoyl-[acp] <=> 7,9,12-Decaketide intermediate 4  (cytosol)

15. R09264
   H+ + Nicotinamide adenine dinucleotide phosphate - reduced + 7,9,12-Decaketide intermediate 4 <=> Nicotinamide adenine dinucleotide phosphate + 7,9,12-Decaketide intermediate 5  (cytosol)

16. R09267
   7,9,12-Decaketide intermediate 5 <=> 2 H2O + 7,9,12-Decaketide intermediate 6  (cytosol)

17. rxn07135
   9 Malonyl CoA C24H33N7O19P3S + Butanoyl-CoA + ACP <=> 9 CO2 + 9 Coenzyme A + 3,5,7,9,11,13,15,17,19-Nonaoxo-docosanoyl-[acp]  (cytosol)

Subsystem: Biosynthesis of type II polyketide backbone